Prevotella ruminicola (ewi-byte/CowmunityModel): Reactions with no subsystem (part 1 of 3)
Organism: an organism or community that the file does not name
366 reactions and 255 genes.

1. cellulase1 (cellulase1 )
   Cellulose + H2O => Cellodextrin  (extracellular_0)

2. cellulase2 (cellulase2 )
   Cellodextrin => CELB  (extracellular_0)

3. protein breakdown (protein breakdown   )
   hypothetical protein[c0] => 0.249 L-Valine + 0.244 L-Tyrosine + 0.004 L-Tryptophan + 0.175 L-Threonine + 0.612 L-Serine + 0.762 L-Proline + 0.313 L-Phenylalanine + 0.123 L-Methionine + 5.713e-05 L-Lysine + 1.509 L-Leucine + 0.464 L-Isoleucine + 0.091 L-Histidine + 0.044 Glycine + 1.527 L-Glutamine + 0.031 L-Cysteine + 0.414 L-Asparagine + 0.096 L-Arginine + 1.153 L-Alanine  (cytosol_0)

4. biomass (biomass0)
   35.5403 H2O + 0.179456 L-Serine + 0.003096 CoA + 40.1102 ATP + 0.003096 ACP + 0.003096 NAD + DNA replication + 0.003096 Ubiquinone-8 + 0.50987 Glycine + 0.200831 L-Aspartate + 0.015697 dCTP + 0.084104 CTP + 0.076146 L-Cysteine + 0.219088 L-Glutamate + 0.003096 10-Formyltetrahydrofolate + 0.010648 Phosphatidylglycerol dioctadecanoyl + 0.010648 Stearoylcardiolipin (B. subtilis) + 0.003096 NADP + 0.003096 FAD + 0.003096 S-Adenosyl-L-methionine + 0.003096 Putrescine + 0.003096 5-Methyltetrahydrofolate + 0.016344 dATP + 0.154519 L-Phenylalanine + 0.184355 L-Proline + 0.219088 L-Glutamine + 0.200831 L-Asparagine + 0.135407 GTP + 0.427934 L-Alanine + 0.010648 Diisoheptadecanoylphosphatidylglycerol + 0.010648 Isoheptadecanoylcardiolipin (B. subtilis) + 0.010648 Dianteisoheptadecanoylphosphatidylglycerol + 0.010648 Anteisoheptadecanoylcardiolipin (B. subtilis) + 0.010648 phosphatidylethanolamine dioctadecanoyl + 0.003096 Cu2+ + 0.003096 Tetrahydrofolate + 0.246697 L-Arginine + 0.003096 Riboflavin + 0.016344 TTP + 0.015697 dGTP + 0.003096 Fe2+ + 0.120677 L-Tyrosine + 0.127801 L-Methionine + 0.241799 L-Isoleucine + 0.285438 L-Lysine + 0.211073 L-Threonine + 0.090832 UTP + RNA transcription + 0.375389 L-Leucine + Protein biosynthesis + 0.003096 Menaquinone 8 + 0.003096 2-Demethylmenaquinone 8 + 0.047202 L-Tryptophan + 0.079264 L-Histidine + 0.003096 Mg + 0.003096 Pyridoxal phosphate + 0.003096 TPP + 0.003096 Calomide + 0.003096 fe3 + 0.003096 Cl- + 0.352233 L-Valine + 0.010648 Dianteisoheptadecanoylphosphatidylethanolamine + 0.003096 Sulfate + 0.025011 Bactoprenyl diphosphate + 0.025011 Peptidoglycan polymer (n subunits) + 0.010648 Diisoheptadecanoylphosphatidylethanolamine + 0.003096 K+ + 0.003096 GSH + 0.025011 core oligosaccharide lipid A + 0.003096 Spermidine + 0.003096 Heme + 0.003096 Siroheme + 0.003096 Zn2+ + 0.003096 Mn2+ + 0.003096 Ca2+ + 0.003096 Co2+ => 0.484601 PPi + 40 H+ + 40 ADP + 39.9969 Phosphate + 0.003096 apo-ACP + 0.003096 Dimethylbenzimidazole + 0.025011 Peptidoglycan polymer (n-1 subunits) + Biomass + 0.003096 Cobinamide  (cytosol_0)

5. Peptidoglycan subunit synthesis (rxn10199_c0)
   Undecaprenyl-diphospho-N-acetylmuramoyl--N-acetylglucosamine-L-ala-D-glu-meso-2-6-diaminopimeloyl-D-ala-D-ala + Peptidoglycan polymer (n-1 subunits) <=> Bactoprenyl diphosphate + Peptidoglycan polymer (n subunits)  (cytosol_0)
   Genes: fig|81582.3.peg.1681

6. gly oxideamination (gly oxideamination  )
   Glycine + 2 H+ + NADH => Acetate + NAD + NH3  (cytosol_0)

7. O3-Acetyl-L-serine acetate-lyase (adding 3,4-dihydroxypyridin-1-yl) (rxn02862_c0), EC 2.5.1.52
   O-Acetyl-L-serine + 3,4-Dihydroxypyridine <=> Acetate + 2 H+ + 3-(3,4-Dihydroxypyridin-1-yl)-L-alanine  (cytosol_0)
   Genes: fig|81582.3.peg.376

8. pro_gly oxideamination1
   L-Proline + Glycine + H+ + 2 NADH => 5-Aminopentanoate + Acetate + NH3 + 2 NAD  (cytosol_0)

9. pro_gly oxideamination2
   5-Aminopentanoate + 2 H+ + NADH => Valerate + NH3 + NAD  (cytosol_0)

10. glycine:NAD+ oxidoreductase (deaminating) R00365 (rxn00268   ), EC 1.4.1.1, 1.4.1.10
   H2O + NAD + Glycine <=> NADH + NH3 + Glyoxalate + H+  (cytosol_0)

11. Glycodeoxycholate amidohydrolase (rxn03094_c0), EC 3.5.1.24
   H2O + Glycodeoxycholate <=> Glycine + Deoxycholate  (cytosol_0)
   Genes: fig|81582.3.peg.894

12. NAD dependent threonine 4 phosphate dehydrogenase (rxn03951_c0)
   NAD + Glycine + Tetrahydrofolate <=> NADH + CO2 + NH3 + 5-10-Methylenetetrahydrofolate  (cytosol_0)
   Genes: fig|81582.3.peg.404 or fig|81582.3.peg.404

13. ATP pyruvate 2 O phosphotransferase (rxn00148_c0)
   NADP + 5-Methyltetrahydrofolate <=> NADPH + H+ + 5-10-Methylenetetrahydrofolate  (cytosol_0)
   Genes: fig|81582.3.peg.1646

14. ATP cytidine 5 phosphotransferase (rxn00365_c0)
   NAD + 5-Methyltetrahydrofolate <=> NADH + H+ + 5-10-Methylenetetrahydrofolate  (cytosol_0)
   Genes: fig|81582.3.peg.803 or fig|81582.3.peg.476

15. 4 phosphonooxythreonine NAD oxidoreductase (rxn11663_c0)
   Glycine + H+ + Lipoylprotein => CO2 + S-Aminomethyldihydrolipoylprotein  (cytosol_0)
   Genes: fig|81582.3.peg.404

16. AMP diphosphate phospho D ribosyltransferase (rxn00139_c0)
   Tetrahydrofolate + S-Aminomethyldihydrolipoylprotein => NH3 + 5-10-Methylenetetrahydrofolate + Dihydrolipolprotein  (cytosol_0)
   Genes: fig|81582.3.peg.1422

17. beta D Glucose 6 phosphate ketol isomerase (rxn02380_c0)
   NAD + Dihydrolipolprotein <=> NADH + H+ + Lipoylprotein  (cytosol_0)
   Genes: fig|81582.3.peg.713

18. methionyl_aminopeptidase (rxn12634_c0)
   H2O + gly-glu-L <=> L-Glutamate + Glycine  (cytosol_0)
   Genes: fig|81582.3.peg.1149 or fig|81582.3.peg.2110

19. ATP:L-glutamate 1-phosphotransferase (rxn00181_c0), EC 2.7.2.13
   ATP + L-Glutamate + H+ <=> ADP + L-Glutamyl 1-phosphate  (cytosol_0)
   Genes: fig|81582.3.peg.2353

20. ATP D ribose 5 phosphate diphosphotransferase (rxn00770_c0)
   L-Glutamine + D-fructose-6-phosphate <=> L-Glutamate + D-Glucosamine phosphate  (cytosol_0)
   Genes: fig|81582.3.peg.1635

21. L Proline NADP 5 oxidoreductase (rxn00931_c0)
   NADP + 2 L-Glutamate <=> NADPH + 2-Oxoglutarate + L-Glutamine + H+  (cytosol_0)
   Genes: fig|81582.3.peg.557

22. 4-Hydroxy-L-glutamate:2-oxoglutarate aminotransferase (rxn02339_c0), EC 2.6.1.23
   2-Oxoglutarate + 4-Hydroxy-L-glutamate <=> L-Glutamate + 4-Hydroxy-2-oxoglutarate  (cytosol_0)
   Genes: fig|81582.3.peg.1709 or fig|81582.3.peg.1812 or fig|81582.3.peg.332 or fig|81582.3.peg.979

23. 10-Formyltetrahydrofolate:L-glutamate ligase (ADP-forming) (rxn01210_c0), EC 6.3.2.12, 6.3.2.17
   ATP + L-Glutamate + 10-Formyltetrahydrofolate => ADP + Phosphate + H+ + 10-Formyl-THF-L-glutamate  (cytosol_0)
   Genes: fig|81582.3.peg.1752 and fig|81582.3.peg.1752

24. R07406 (rxn05116_c0)
   H2O + NADP + L-Glutamate <=> NADPH + NH3 + 2-Oxoglutarate + H+  (cytosol_0)
   Genes: fig|81582.3.peg.404

25. methionyl_aminopeptidase (rxn12640_c0)
   H2O + ala-L-glu-L <=> L-Glutamate + L-Alanine  (cytosol_0)
   Genes: fig|81582.3.peg.1149 or fig|81582.3.peg.2110

26. N-Acetylmuramoyl-Ala amidohydrolase (rxn02875_c0), EC 3.5.1.28
   H2O + N-Acetylmuramoyl-Ala <=> L-Alanine + N-Acetyl-D-muramoate  (cytosol_0)

27. aminopeptidase (rxn12633_c0), EC 3.4.13.18
   H2O + ala-L-asp-L <=> L-Alanine + L-Aspartate  (cytosol_0)
   Genes: fig|81582.3.peg.2110 or fig|81582.3.peg.1149

28. methionyl_aminopeptidase (rxn12636_c0)
   H2O + H+ + met-L-ala-L <=> L-Alanine + L-Methionine  (cytosol_0)
   Genes: fig|81582.3.peg.2110 or fig|81582.3.peg.1149

29. aminopeptidase (rxn12639_c0), EC 3.4.13.18
   H2O + Ala-Gln <=> L-Alanine + L-Glutamine  (cytosol_0)
   Genes: fig|81582.3.peg.2110 or fig|81582.3.peg.1149

30. aminopeptidase (rxn12641_c0), EC 3.4.13.18
   H2O + L-alanylglycine <=> Glycine + L-Alanine  (cytosol_0)
   Genes: fig|81582.3.peg.1149 or fig|81582.3.peg.2110

31. aminopeptidase (rxn12635_c0), EC 3.4.13.18
   H2O + Gly-Met <=> Glycine + L-Methionine  (cytosol_0)
   Genes: fig|81582.3.peg.1149 or fig|81582.3.peg.2110

32. aminopeptidase (rxn12637_c0), EC 3.4.13.18
   H2O + gly-asp-L <=> Glycine + L-Aspartate  (cytosol_0)
   Genes: fig|81582.3.peg.1149 or fig|81582.3.peg.2110

33. methionyl_aminopeptidase (rxn12645_c0)
   H2O + gly-asn-L <=> Glycine + L-Asparagine  (cytosol_0)
   Genes: fig|81582.3.peg.1149 or fig|81582.3.peg.2110

34. aminopeptidase (rxn12646_c0), EC 3.4.13.18
   H2O + Gly-Gln <=> Glycine + L-Glutamine  (cytosol_0)
   Genes: fig|81582.3.peg.2110 or fig|81582.3.peg.1149

35. Gly-Cys aminopeptidase (rxn12844_c0), EC 3.4.11.2
   H2O + Gly-Cys <=> Glycine + L-Cysteine  (cytosol_0)
   Genes: fig|81582.3.peg.2110 or fig|81582.3.peg.1149

36. Gly-Leu aminopeptidase (rxn12845_c0), EC 3.4.11.2
   H2O + Gly-Leu <=> Glycine + L-Leucine  (cytosol_0)
   Genes: fig|81582.3.peg.1149 or fig|81582.3.peg.2110

37. Gly-Phe aminopeptidase (rxn12846_c0), EC 3.4.11.2
   H2O + Gly-Phe <=> Glycine + L-Phenylalanine  (cytosol_0)
   Genes: fig|81582.3.peg.2110 or fig|81582.3.peg.1149

38. Gly-Try aminopeptidase (rxn12847_c0), EC 3.4.11.2
   H2O + Gly-Tyr <=> Glycine + L-Tyrosine  (cytosol_0)
   Genes: fig|81582.3.peg.2110 or fig|81582.3.peg.1149

39. GTP uridine 5 phosphotransferase (rxn00713_c0)
   H2O + L-Glutamine => NH3 + L-Glutamate  (cytosol_0)
   Genes: fig|81582.3.peg.803 or fig|81582.3.peg.476

40. aminopeptidase (rxn12642_c0), EC 3.4.13.18
   H2O + Ala-His <=> L-Alanine + L-Histidine  (cytosol_0)
   Genes: fig|81582.3.peg.2110 or fig|81582.3.peg.1149

41. methionyl_aminopeptidase (rxn12644_c0)
   H2O + ala-L-Thr-L <=> L-Alanine + L-Threonine  (cytosol_0)
   Genes: fig|81582.3.peg.1149 or fig|81582.3.peg.2110

42. L-Histidinol:NAD+ oxidoreductase (rxn00859_c0), EC 1.1.1.23
   H2O + 2 NAD + L-Histidinol <=> 2 NADH + 3 H+ + L-Histidine  (cytosol_0)
   Genes: fig|81582.3.peg.1737

43. 3 phospho D glyceroyl phosphate alpha D glucose 1 phosphate 6 phosphotransferase (rxn01215_c0)
   H2O + D-Glucosamine phosphate => NH3 + D-fructose-6-phosphate  (cytosol_0)
   Genes: fig|81582.3.peg.1968

44. ATP adenosine 5 phosphotransferase (rxn00134_c0)
   ATP + D-fructose-6-phosphate <=> ADP + H+ + D-fructose-1,6-bisphosphate  (cytosol_0)
   Genes: fig|81582.3.peg.730

45. ATP uridine 5 phosphotransferase (rxn00709_c0)
   ADP + D-fructose-6-phosphate <=> AMP + 2 H+ + D-fructose-1,6-bisphosphate  (cytosol_0)
   Genes: fig|81582.3.peg.803 or fig|81582.3.peg.476

46. ATP:D-fructose 6-phosphotransferase (rxn00547_c0), EC 2.7.1.1, 2.7.1.4
   beta-D-Glucose 6-phosphate <=> D-fructose-6-phosphate  (cytosol_0)
   Genes: fig|81582.3.peg.137 or fig|81582.3.peg.1551

47. beta D fructose 2 6 bisphosphate 2 phosphohydrolase (rxn00550_c0), EC 3.1.3.46
   H2O + D-Fructose 2,6-bisphosphate <=> Phosphate + 2 H+ + D-fructose-6-phosphate  (cytosol_0)
   Genes: fig|81582.3.peg.1802 or fig|81582.3.peg.988 or fig|81582.3.peg.989

48. D mannose 6 phosphate aldose ketose isomerase (rxn00559_c0), EC 5.3.1.8
   D-mannose-6-phosphate <=> D-fructose-6-phosphate  (cytosol_0)
   Genes: fig|81582.3.peg.1057

49. dTTP cytidine 5 phosphotransferase (rxn01515_c0)
   ATP + D-Fructose <=> ADP + H+ + D-fructose-6-phosphate  (cytosol_0)
   Genes: fig|81582.3.peg.803

50. FADH2 NAD oxidoreductase (rxn08458_c0)
   D-glucose-6-phosphate <=> D-fructose-6-phosphate  (cytosol_0)
   Genes: fig|81582.3.peg.656

51. Taurodeoxycholate amidohydrolase (rxn03095_c0), EC 3.5.1.24
   H2O + Taurodeoxycholate <=> Taurine + Deoxycholate  (cytosol_0)
   Genes: fig|81582.3.peg.894

52. Phosphatidylserine syntase (n-C12:0) (rxn09205_c0), EC 2.7.8.8
   L-Serine + CDP-1,2-didodecanoylglycerol => CMP + 2 H+ + phosphatidylserine didodecanoyl  (cytosol_0)
   Genes: fig|81582.3.peg.946

53. Phosphatidylserine decarboxylase (n-C12:0) (rxn09197_c0), EC 4.1.1.65
   2 H+ + phosphatidylserine didodecanoyl <=> CO2 + phosphatidylethanolamine didodecanoyl  (cytosol_0)
   Genes: fig|81582.3.peg.945

54. Phosphatidylserine syntase (n-C14:0) (rxn09206_c0), EC 2.7.8.8
   L-Serine + CDP-1,2-ditetradecanoylglycerol => CMP + 2 H+ + phosphatidylserine ditetradecanoyl  (cytosol_0)
   Genes: fig|81582.3.peg.946

55. Phosphatidylserine decarboxylase (n-C14:0) (rxn09198_c0), EC 4.1.1.65
   2 H+ + phosphatidylserine ditetradecanoyl <=> CO2 + phosphatidylethanolamine ditetradecanoyl  (cytosol_0)
   Genes: fig|81582.3.peg.945

56. Phosphatidylserine syntase (n-C14:1) (rxn09207_c0), EC 2.7.8.8
   L-Serine + CDP-1,2-ditetradec-7-enoylglycerol => CMP + 2 H+ + phosphatidylserine ditetradec-7-enoyl  (cytosol_0)
   Genes: fig|81582.3.peg.946

57. Phosphatidylserine decarboxylase (n-C14:1) (rxn09199_c0), EC 4.1.1.65
   2 H+ + phosphatidylserine ditetradec-7-enoyl <=> CO2 + phosphatidylethanolamine ditetradec-7-enoyl  (cytosol_0)
   Genes: fig|81582.3.peg.945

58. Phosphatidylserine syntase (n-C16:0) (rxn09208_c0), EC 2.7.8.8
   L-Serine + CDP-1,2-dihexadecanoylglycerol => CMP + 2 H+ + phosphatidylserine dihexadecanoyl  (cytosol_0)
   Genes: fig|81582.3.peg.946

59. Phosphatidylserine decarboxylase (n-C16:0) (rxn09200_c0), EC 4.1.1.65
   2 H+ + phosphatidylserine dihexadecanoyl <=> CO2 + phosphatidylethanolamine dihexadecanoyl  (cytosol_0)
   Genes: fig|81582.3.peg.945

60. Phosphatidylserine syntase (n-C16:1) (rxn09209_c0), EC 2.7.8.8
   L-Serine + CDP-1,2-dihexadec-9-enoylglycerol => CMP + 2 H+ + phosphatidylserine dihexadec-9-enoyl  (cytosol_0)
   Genes: fig|81582.3.peg.946

61. Phosphatidylserine decarboxylase (n-C16:1) (rxn09201_c0), EC 4.1.1.65
   2 H+ + phosphatidylserine dihexadec-9-enoyl <=> CO2 + phosphatidylethanolamine dihexadec-9enoyl  (cytosol_0)
   Genes: fig|81582.3.peg.945

62. Phosphatidylserine syntase (n-C18:0) (rxn09210_c0), EC 2.7.8.8
   L-Serine + CDP-1,2-dioctadecanoylglycerol => CMP + 2 H+ + phosphatidylserine dioctadecanoyl  (cytosol_0)
   Genes: fig|81582.3.peg.946

63. Phosphatidylserine decarboxylase (n-C18:0) (rxn09202_c0), EC 4.1.1.65
   2 H+ + phosphatidylserine dioctadecanoyl <=> CO2 + phosphatidylethanolamine dioctadecanoyl  (cytosol_0)
   Genes: fig|81582.3.peg.945

64. Phosphatidylserine syntase (n-C18:1) (rxn09211_c0), EC 2.7.8.8
   L-Serine + CDP-1,2-dioctadec-11-enoylglycerol => CMP + 2 H+ + phosphatidylserine dioctadec-11-enoyl  (cytosol_0)
   Genes: fig|81582.3.peg.946

65. Phosphatidylserine decarboxylase (n-C18:1) (rxn09203_c0), EC 4.1.1.65
   2 H+ + phosphatidylserine dioctadec-11-enoyl <=> CO2 + phosphatidylethanolamine dioctadec-11-enoyl  (cytosol_0)
   Genes: fig|81582.3.peg.945

66. isoheptadecanoyl-CDPdiacylglycerol-serine O-phosphatidyltransferase (rxn10226_c0), EC 2.7.8.8
   L-Serine + CDP-1,2-diisoheptadecanoylglycerol => CMP + 2 H+ + Diisoheptadecanoylphosphatidylserine  (cytosol_0)
   Genes: fig|81582.3.peg.946

67. isoheptadecanoyl-phosphatidylserine decarboxylase (rxn10232_c0), EC 4.1.1.65
   2 H+ + Diisoheptadecanoylphosphatidylserine <=> CO2 + Diisoheptadecanoylphosphatidylethanolamine  (cytosol_0)
   Genes: fig|81582.3.peg.945

68. anteisoheptadecanoyl-CDPdiacylglycerol-serine O-phosphatidyltransferase (rxn10227_c0), EC 2.7.8.8
   L-Serine + CDP-1,2-dianteisoheptadecanoylglycerol => CMP + 2 H+ + Dianteisoheptadecanoylphosphatidylserine  (cytosol_0)
   Genes: fig|81582.3.peg.946

69. anteisoheptadecanoyl-phosphatidylserine decarboxylase (rxn10233_c0), EC 4.1.1.65
   2 H+ + Dianteisoheptadecanoylphosphatidylserine <=> CO2 + Dianteisoheptadecanoylphosphatidylethanolamine  (cytosol_0)
   Genes: fig|81582.3.peg.945

70. isotetradecanoyl-CDPdiacylglycerol-serine O-phosphatidyltransferase (rxn10228_c0), EC 2.7.8.8
   L-Serine + CDP-1,2-diisotetradecanoylglycerol => CMP + 2 H+ + Diisotetradecanoylphosphatidylserine  (cytosol_0)
   Genes: fig|81582.3.peg.946

71. isotetradecanoyl-phosphatidylserine decarboxylase (rxn10234_c0), EC 4.1.1.65
   2 H+ + Diisotetradecanoylphosphatidylserine <=> CO2 + Diisotetradecanoylphosphatidylethanolamine  (cytosol_0)
   Genes: fig|81582.3.peg.945

72. isopentadecanoyl-CDPdiacylglycerol-serine O-phosphatidyltransferase (rxn10229_c0), EC 2.7.8.8
   L-Serine + CDP-1,2-diisopentadecanoylglycerol => CMP + 2 H+ + Diisopentadecanoylphosphatidylserine  (cytosol_0)
   Genes: fig|81582.3.peg.946

73. isopentadecanoyl-phosphatidylserine decarboxylase (rxn10235_c0), EC 4.1.1.65
   2 H+ + Diisopentadecanoylphosphatidylserine <=> CO2 + Diisopentadecanoylphosphatidylethanolamine  (cytosol_0)
   Genes: fig|81582.3.peg.945

74. anteisopentadecanoyl-CDPdiacylglycerol-serine O-phosphatidyltransferase (rxn10230_c0), EC 2.7.8.8
   L-Serine + CDP-1,2-dianteisopentadecanoylglycerol => CMP + 2 H+ + Dianteisopentadecanoylphosphatidylserine  (cytosol_0)
   Genes: fig|81582.3.peg.946

75. anteisopentadecanoyl-phosphatidylserine decarboxylase (rxn10236_c0), EC 4.1.1.65
   2 H+ + Dianteisopentadecanoylphosphatidylserine <=> CO2 + Dianteisopentadecanoylphosphatidylethanolamine  (cytosol_0)
   Genes: fig|81582.3.peg.945

76. isohexadecanoyl-CDPdiacylglycerol-serine O-phosphatidyltransferase (rxn10231_c0), EC 2.7.8.8
   L-Serine + CDP-1,2-diisohexadecanoylglycerol => CMP + 2 H+ + Diisohexadecanoylphosphatidylserine  (cytosol_0)
   Genes: fig|81582.3.peg.946

77. isohexadecanoyl-phosphatidylserine decarboxylase (rxn10237_c0), EC 4.1.1.65
   2 H+ + Diisohexadecanoylphosphatidylserine <=> CO2 + Diisohexadecanoylphosphatidylethanolamine  (cytosol_0)
   Genes: fig|81582.3.peg.945

78. 1,4-beta-D-Glucan glucohydrolase (R02887_c0] )
   Cellodextrin + H2O => D-Glucose + CELB  (cytosol_0)

79. D-Glucose-1-phosphate:D-glucose-1-phosphate 6-phosphotransferase (rxn00013_c0), EC 2.7.1.41
   2 H+ + 2 Glucose-1-phosphate <=> D-Glucose + D-glucose-1,6-biphosphate  (cytosol_0)
   Genes: fig|81582.3.peg.518 or fig|81582.3.peg.1845

80. L Glutamate NADP oxidoreductase transaminating (rxn00085_c0)
   2 H+ + 2 Glucose-1-phosphate <=> D-Glucose + alpha-D-glucose-1,6-biphosphate  (cytosol_0)
   Genes: fig|81582.3.peg.484 and fig|81582.3.peg.485

81. Lactose galactohydrolase (rxn00816_c0), EC 3.2.1.108, 3.2.1.23
   H2O + LACT <=> D-Glucose + Galactose  (cytosol_0)
   Genes: (fig|81582.3.peg.1389 or fig|81582.3.peg.316 or fig|81582.3.peg.680 or fig|81582.3.peg.2183 or fig|81582.3.peg.2411 or fig|81582.3.peg.2418 or fig|81582.3.peg.975 or fig|81582.3.peg.971 or fig|81582.3.peg.1556 or fig|81582.3.peg.703) or (fig|81582.3.peg.703 or fig|81582.3.peg.1556 or fig|81582.3.peg.975 or fig|81582.3.peg.971 or fig|81582.3.peg.2418 or fig|81582.3.peg.2411 or fig|81582.3.peg.2183 or fig|81582.3.peg.316 or fig|81582.3.peg.1389 or fig|81582.3.peg.680)

82. dCTP uridine 5 phosphotransferase (rxn01674_c0)
   D-Glucose <=> D-Fructose  (cytosol_0)
   Genes: fig|81582.3.peg.803

83. Cyanoglycoside glucohydrolase (rxn06823_c0), EC 3.2.1.21
   H2O + Cyanoglycoside <=> D-Glucose + Cyanohydrin  (cytosol_0)
   Genes: fig|81582.3.peg.539

84. Amylomaltase (maltohexaose) (rxn08129_c0), EC 2.4.1.25
   Maltose + Maltohexaose <=> D-Glucose + Maltoheptaose  (cytosol_0)
   Genes: fig|81582.3.peg.111 or fig|81582.3.peg.2218

85. beta-glucosidase (methyl-alpha-D-glucoside) (rxn09978_c0), EC 3.2.1.21
   H2O + alpha-Methyl-D-glucoside <=> D-Glucose + Methanol  (cytosol_0)
   Genes: fig|81582.3.peg.98 or fig|81582.3.peg.106 or fig|81582.3.peg.142 or fig|81582.3.peg.1386 or fig|81582.3.peg.1521 or fig|81582.3.peg.2194 or fig|81582.3.peg.681 or fig|81582.3.peg.1107

86. beta-glucosidase (rxn09979_c0), EC 3.2.1.21
   H2O + beta-Methylglucoside <=> D-Glucose + Methanol  (cytosol_0)
   Genes: fig|81582.3.peg.98 or fig|81582.3.peg.106 or fig|81582.3.peg.142 or fig|81582.3.peg.1521 or fig|81582.3.peg.1386 or fig|81582.3.peg.1107 or fig|81582.3.peg.2194 or fig|81582.3.peg.681

87. Gal beta1 3GalNAc beta1 4Gal beta1 4Glc beta1 1Cer galactohydrolase (rxn03462_c0), EC 3.2.1.23
   H2O + GA1 <=> Galactose + GA2  (cytosol_0)
   Genes: fig|81582.3.peg.680 or fig|81582.3.peg.316 or fig|81582.3.peg.1389 or fig|81582.3.peg.975 or fig|81582.3.peg.971 or fig|81582.3.peg.2418 or fig|81582.3.peg.2411 or fig|81582.3.peg.2183 or fig|81582.3.peg.703 or fig|81582.3.peg.1556

88. rxn06752 (rxn06752_c0), EC 3.2.1.18
   H2O + GM2 <=> Neu5Ac + GA2  (cytosol_0)
   Genes: fig|81582.3.peg.1107 or fig|81582.3.peg.2194 or fig|81582.3.peg.681 or fig|81582.3.peg.1386 or fig|81582.3.peg.1521 or fig|81582.3.peg.142 or fig|81582.3.peg.106 or fig|81582.3.peg.98

89. Acylneuraminyl hydrolase (rxn03465_c0), EC 3.2.1.18
   Neu5Ac + GT1b <=> H2O + GQ1  (cytosol_0)
   Genes: fig|81582.3.peg.98 or fig|81582.3.peg.106 or fig|81582.3.peg.142 or fig|81582.3.peg.2194 or fig|81582.3.peg.681 or fig|81582.3.peg.1107 or fig|81582.3.peg.1521 or fig|81582.3.peg.1386

90. rxn03467 (rxn03467_c0), EC 3.2.1.18
   H2O + GT1b <=> Neu5Ac + GD1b  (cytosol_0)
   Genes: fig|81582.3.peg.106 or fig|81582.3.peg.98 or fig|81582.3.peg.142 or fig|81582.3.peg.1521 or fig|81582.3.peg.1386 or fig|81582.3.peg.2194 or fig|81582.3.peg.681 or fig|81582.3.peg.1107

91. rxn06394 (rxn06394_c0), EC 3.2.1.18
   Neu5Ac + LacCer <=> H2O + GM3  (cytosol_0)
   Genes: fig|81582.3.peg.1386 or fig|81582.3.peg.1521 or fig|81582.3.peg.1107 or fig|81582.3.peg.2194 or fig|81582.3.peg.681 or fig|81582.3.peg.98 or fig|81582.3.peg.106 or fig|81582.3.peg.142

92. rxn06760 (rxn06760_c0), EC 3.2.1.18
   Neu5Ac + GM1 <=> H2O + GD1a  (cytosol_0)
   Genes: fig|81582.3.peg.1386 or fig|81582.3.peg.1521 or fig|81582.3.peg.681 or fig|81582.3.peg.2194 or fig|81582.3.peg.1107 or fig|81582.3.peg.106 or fig|81582.3.peg.98 or fig|81582.3.peg.142

93. cellobiose hydrolysis (cellobiose_hydrolysis)
   CELB + H2O => 2 D-Glucose  (cytosol_0)

94. cellobiose phosphorylase (cellobiose_phosphorylase)
   CELB + Phosphate => D-Glucose + Glucose-1-phosphate  (cytosol_0)

95. sn Glycerol 3 phosphate NADP 2 oxidoreductase (rxn00612_c0)
   Glucose-1-phosphate <=> D-glucose-6-phosphate  (cytosol_0)
   Genes: fig|81582.3.peg.714 or fig|81582.3.peg.714

96. myo Inositol 1 phosphate synthase (rxn00609_c0)
   Inositol 1-phosphate <=> D-glucose-6-phosphate  (cytosol_0)
   Genes: fig|81582.3.peg.692

97. 5 10 Methenyltetrahydrofolate 5 hydrolase decyclizing (rxn01211_c0)
   D-glucose-6-phosphate <=> beta-D-Glucose 6-phosphate  (cytosol_0)
   Genes: fig|81582.3.peg.324 and fig|81582.3.peg.324

98. 1 4 alpha glucan branching enzyme (rxn05740_c0)
   Phosphate + Glycogen <=> Glucose-1-phosphate + glycogen(n-1)  (cytosol_0)
   Genes: fig|81582.3.peg.1633

99. ATP AMP phosphotransferase (rxn00097_c0)
   H2O + H+ + dCMP => NH3 + dUMP  (cytosol_0)
   Genes: fig|81582.3.peg.1089

100. R04916 (rxn03365_c0)
   2 H2O + dCTP <=> PPi + NH3 + H+ + dUMP  (cytosol_0)
   Genes: fig|81582.3.peg.635

101. Adenosine 3 5 bisphosphate 3 phosphohydrolase (rxn00137_c0), EC 3.1.3.7
   H2O + Adenosine 3-5-bisphosphate => Phosphate + AMP  (cytosol_0)
   Genes: unknown gene

102. ATP pyruvate phosphate phosphotransferase (rxn00151_c0)
   GTP + Cytidine <=> GDP + CMP + H+  (cytosol_0)
   Genes: fig|81582.3.peg.2170

103. L Glutamate NADP oxidoreductase deaminating (rxn00184_c0)
   GTP + Uridine <=> GDP + H+ + UMP  (cytosol_0)
   Genes: fig|81582.3.peg.1139 or fig|81582.3.peg.2067

104. R04326 (rxn03005_c0)
   Uridine + dCTP <=> H+ + UMP + dCDP  (cytosol_0)
   Genes: fig|81582.3.peg.1044

105. R05221 (rxn03536_c0)
   dATP + Uridine <=> H+ + UMP + dADP  (cytosol_0)
   Genes: fig|81582.3.peg.1578 or fig|81582.3.peg.1743

106. dCTP aminohydrolase dUMP forming (rxn05059_c0)
   ITP + Uridine <=> H+ + IDP + UMP  (cytosol_0)
   Genes: fig|81582.3.peg.1912

107. ATP dCMP phosphotransferase (rxn01219_c0)
   ITP + Cytidine <=> CMP + H+ + IDP  (cytosol_0)
   Genes: fig|81582.3.peg.833 or fig|81582.3.peg.2055 or fig|81582.3.peg.422

108. ATP R glycerate 2 phosphotransferase (rxn08647_c0)
   Uridine + TTP <=> H+ + UMP + dTDP  (cytosol_0)
   Genes: fig|81582.3.peg.181

109. fumarate reductase complex ie FRD involved in anaerobic respiration repressed in aerobic respiration (rxn09272_c0)
   ATP + Uridine <=> ADP + H+ + UMP  (cytosol_0)
   Genes: fig|81582.3.peg.1419 or (fig|81582.3.peg.1418 and fig|81582.3.peg.1419)

110. Guanylate_kinase (rxn09562_c0)
   dGTP + Uridine <=> H+ + UMP + dGDP  (cytosol_0)
   Genes: fig|81582.3.peg.1485

111. teichuronic acid (n=45), unlinked, GalNAc-GlcA repeated (rxn09996_c0)
   45 UDPglucuronate + 45 UDP-N-acetyl-D-galactosamine <=> 45 UDP + 45 UMP + teichuronic acid (GlcA + GalNac, 45 repeating unit)  (cytosol_0)
   Genes: unknown genes and fig|81582.3.peg.849

112. dihydrolipoylprotein NAD oxidoreductase (rxn06493_c0)
   dGTP + Cytidine <=> CMP + H+ + dGDP  (cytosol_0)
   Genes: fig|81582.3.peg.1045 or (unknown gene and fig|81582.3.peg.1048) or (fig|81582.3.peg.1048 and fig|81582.3.peg.1046 and fig|81582.3.peg.1047)

113. NAD kinase (dTTP) (rxn10060_c0), EC 2.7.1.23
   NAD + TTP <=> NADP + H+ + dTDP  (cytosol_0)
   Genes: fig|81582.3.peg.1005

114. alpha D Glucose 6 phosphate ketol isomerase (rxn01977_c0)
   H+ + dATP + GMP <=> GDP + dADP  (cytosol_0)
   Genes: fig|81582.3.peg.713

115. R04917 (rxn03366_c0)
   dATP + Cytidine <=> CMP + H+ + dADP  (cytosol_0)
   Genes: fig|81582.3.peg.635

116. 2 Acetolactate methylmutase (rxn02187_c0)
   dCTP + Cytidine <=> CMP + H+ + dCDP  (cytosol_0)
   Genes: fig|81582.3.peg.310

117. 10 Formyltetrahydrofolate 5 phosphoribosylglycinamide formyltransferase (rxn03004_c0)
   ATP + H+ + dCMP <=> ADP + dCDP  (cytosol_0)
   Genes: fig|81582.3.peg.1044 or fig|81582.3.peg.1044

118. D glucose aldose ketose isomerase (rxn00223_c0)
   ALCTT <=> 2-Oxo-3-hydroxyisovalerate  (cytosol_0)
   Genes: fig|81582.3.peg.2226 or fig|81582.3.peg.713

119. glycine_synthase (rxn00908_c0)
   NADP + 2,3-Dihydroxy-isovalerate <=> NADPH + H+ + 2-Oxo-3-hydroxyisovalerate  (cytosol_0)
   Genes: fig|81582.3.peg.1044

120. ATP GMP phosphotransferase (rxn00239_c0)
   ATP + Adenosyl cobinamide <=> ADP + H+ + Adenosyl cobinamide phosphate  (cytosol_0)
   Genes: fig|81582.3.peg.1485 or fig|81582.3.peg.1485

121. alpha D Glucose 1 phosphate 1 6 phosphomutase (rxn00704_c0)
   GTP + Adenosyl cobinamide <=> GDP + H+ + Adenosyl cobinamide phosphate  (cytosol_0)
   Genes: fig|81582.3.peg.1951 or fig|81582.3.peg.712

122. Succinate acceptor oxidoreductase (rxn00288_c0)
   Phosphate + Adenosine <=> Adenine + Ribose 1-phosphate  (cytosol_0)
   Genes: unknown gene and fig|81582.3.peg.1418 and fig|81582.3.peg.1419

123. D glucose 6 phosphate aldose ketose isomerase (rxn00558_c0)
   PRPP + Adenine => PPi + AMP + H+  (cytosol_0)
   Genes: fig|81582.3.peg.713

124. dTTP uridine 5 phosphotransferase (rxn01516_c0)
   Ribose 1-phosphate <=> ribose-5-phosphate  (cytosol_0)
   Genes: fig|81582.3.peg.803

125. L Glutamine amidohydrolase (rxn00189_c0)
   ATP + ribose-5-phosphate <=> AMP + H+ + PRPP  (cytosol_0)
   Genes: fig|81582.3.peg.1956

126. ATP:D-ribose-5-phosphate 1-phosphotransferase (rxn00771_c0), EC 2.7.1.18
   ATP + H+ + ribose-5-phosphate <=> ADP + Ribose 1,5-bisphosphate  (cytosol_0)
   Genes: fig|81582.3.peg.965

127. UTP cytidine 5 phosphotransferase (rxn00368_c0)
   NADH + FAD + 2 H+ <=> NAD + FADH2  (cytosol_0)
   Genes: fig|81582.3.peg.803 or fig|81582.3.peg.476

128. GTP cytidine 5 phosphotransferase (rxn00369_c0)
   2-Phospho-D-glycerate <=> 3-Phosphoglycerate  (cytosol_0)
   Genes: fig|81582.3.peg.803 or fig|81582.3.peg.476

129. D Ribose 1 5 phosphomutase (rxn00778_c0)
   ATP + 3-Phosphoglycerate <=> ADP + 1,3-Bisphospho-D-glycerate  (cytosol_0)
   Genes: fig|81582.3.peg.712

130. ADP D fructose 6 phosphate 1 phosphotransferase (rxn04043_c0)
   ATP + Glycerate <=> ADP + H+ + 3-Phosphoglycerate  (cytosol_0)
   Genes: fig|81582.3.peg.1541